One subsystem of AGORA2 Campylobacter jejuni subsp jejuni ICDCCJ07002, a genome-scale metabolic model of Campylobacter jejuni subsp jejuni ICDCCJ07002, version 2.01: 19 reactions and 8 genes.

reaction | equation | compartment | EC | gene rule | PMID
S-adenosylmethione:2-demthylmenaquinone methyltransferase (menaquinone 8) | 2-Demethylmenaquinone 8 + S-Adenosyl-L-methionine <=> S-Adenosyl-L-homocysteine + H+ + Menaquinone 8 | cytosol | - | 1295394.3.1251.peg | -
Chorismate dehydratase | chorismate => 3-[(1-Carboxyvinyl)oxy]benzoate + H2O | cytosol | - | 1295394.3.526.peg | -
Aminodeoxyfutalosine synthase | 3-[(1-Carboxyvinyl)oxy]benzoate + S-Adenosyl-L-methionine + H2O => 6-Amino-6-deoxyfutalosine + Bicarbonate + L-methionine | cytosol | - | 1295394.3.597.peg | -
Aminodeoxyfutalosine deaminase | 6-Amino-6-deoxyfutalosine + H2O => Futalosinate + Ammonium | cytosol | - | 1295394.3.1062.peg | -
Futalosine hydrolase | Futalosinate + H2O => Dehypoxanthine futalosinate + Hypoxanthine | cytosol | - | 1295394.3.1062.peg | -
Dehypoxanthine futalosine:S-adenosyl-L-methionine oxidoreductase (cyclizing) | S-Adenosyl-L-methionine + Dehypoxanthine futalosinate => Cyclic dehypoxanthine futalosine + 5-Deoxyadenosine + H+ + L-methionine | cytosol | - | 1295394.3.1675.peg | -
1,4-dihydroxy-6-naphthoate synthase (predicted reaction) | Cyclic dehypoxanthine futalosine => 1,4-dihydroxy-6-naphthoate + D-Glyceraldehyde | cytosol | - | 1295394.3.894.peg | -
1,4-dihydroxy-6-naphthoate octaprenyltransferase (predicted reaction) | 1,4-dihydroxy-6-naphthoate + H+ + all-trans-Octaprenyl diphosphate => 2-Demethylmenaquinol 8 + CO2 + Diphosphate | cytosol | - | 1295394.3.1110.peg or 1295394.3.1606.peg | -
S-adenosylmethione:2-demthylmenaquinole methyltransferase (menaquinone 8) | 2-Demethylmenaquinol 8 + S-Adenosyl-L-methionine => S-Adenosyl-L-homocysteine + H+ + Menaquinol 8 | cytosol | 2.1.1.163 | - | -
Aminodeoxyfutalosine nucleosidase | 6-Amino-6-deoxyfutalosine + H2O => Adenine + Dehypoxanthine futalosinate + H+ | cytosol | - | 1295394.3.1062.peg | -
Chorismate pyruvate lyase | chorismate => 4-hydroxybenzoate + Pyruvate | cytosol | 4.1.3.40 | - | -
Hydroxybenzoate octaprenyltransferase | 4-hydroxybenzoate + all-trans-Octaprenyl diphosphate => 3-Octaprenyl-4-hydroxybenzoate + Diphosphate | cytosol | 2.5.1.39 | - | -
Octaprenyl-hydroxybenzoate decarboxylase | 3-Octaprenyl-4-hydroxybenzoate + H+ => 2-Octaprenylphenol + CO2 | cytosol | 4.1.1.- | - | -
2-Octaprenylphenol hydroxylase (anaerobic) | 2-Octaprenylphenol + 2 ATP + 3 H2O + NAD+ => 2-Octaprenyl-6-hydroxyphenol + 2 ADP + 3 H+ + NADH + 2 phosphate | cytosol | - | - | -
2-octaprenyl-6-hydroxyphenol methylase | 2-Octaprenyl-6-hydroxyphenol + S-Adenosyl-L-methionine => 2-Octaprenyl-6-methoxyphenol + S-Adenosyl-L-homocysteine + H+ | cytosol | 2.1.1.222, 2.1.1.64 | - | -
2-octaprenyl-6-methoxyphenol hydroxylase (anaerobic) | 2-Octaprenyl-6-methoxyphenol + 2 ATP + 3 H2O + NAD+ => 2-Octaprenyl-6-methoxy-1,4-benzoquinol + 2 ADP + 3 H+ + NADH + 2 phosphate | cytosol | 1.14.13.- | - | -
2-Octaprenyl-6-methoxy-benzoquinol methylase | 2-Octaprenyl-6-methoxy-1,4-benzoquinol + S-Adenosyl-L-methionine => 2-Octaprenyl-3-methyl-6-methoxy- 1,4-benzoquinol + S-Adenosyl-L-homocysteine + H+ | cytosol | 2.1.1.201 | - | -
2-Octaprenyl-3-methyl-6-methoxy-1,4-benzoquinol hydroxylase (anaerobic) | 2-Octaprenyl-3-methyl-6-methoxy- 1,4-benzoquinol + 2 ATP + 3 H2O + NAD+ => 2-Octaprenyl-3-methyl-5-hydroxy-6-methoxy-1,4-benzoquinol + 2 ADP + 3 H+ + NADH + 2 phosphate | cytosol | 1.14.13.- | - | -
3-Dimethylubiquinonol 3-methyltransferase | 2-Octaprenyl-3-methyl-5-hydroxy-6-methoxy-1,4-benzoquinol + S-Adenosyl-L-methionine => S-Adenosyl-L-homocysteine + H+ + Ubiquinol-8 | cytosol | 2.1.1.64 | - | -

Genes: 1295394.3.1062.peg, 1295394.3.597.peg, 1295394.3.1251.peg, 1295394.3.526.peg, 1295394.3.1110.peg, 1295394.3.1606.peg, 1295394.3.894.peg, 1295394.3.1675.peg

Subsystem: Ubiquinone and other terpenoid-quinone biosynthesis